One subsystem of M1_S149.asm1 (Gibbons-Lab/2023_cdiff_venturelli), a genome-scale metabolic model of an organism or community that the file does not name: 3 reactions and 1 gene.
The model file names no subsystems; reactions are grouped by the subsystem or pathway that their identifiers have in BiGG, VMH, KEGG or MetaCyc, so a group may be only a fragment of its pathway.

1. Betaine-aldehyde dehydrogenase, EC 1.2.1.8
   Betaine aldehyde + H2O + NADP+ → Glycine betaine + 2 H+ + NADPH  (cytosol)

2. Creatinase
   Creatine cytosol + H2O → Sarcosine + Urea  (cytosol)
   Genes: M1_S149_k141_28_92

3. Sarcosine oxidase  tetrahydrofolate dependent
   O2 + Sarcosine + 5,6,7,8-Tetrahydrofolate → Glycine + Hydrogen peroxide + 5,10-Methylenetetrahydrofolate  (cytosol)

Subsystem: Alternate Carbon and Nitrogen source, Amines and Polyamines Metabolism